Sulfur cycle - Stenotrophomonas cyclobalanopsidis
KEGG pathway scyc01320
Organism: Stenotrophomonas cyclobalanopsidis (Prokaryotes > Bacteria > other Gammaproteobacteria > Stenotrophomonas)
Projected from a reference pathway through KEGG orthologs, so not all of it need apply to this organism.
Only part of this genome's gene assignments is listed here.
Class: Pathway map

Reactions:
* Hydrogen sulfide => L-Cysteine. O-Acetyl-L-serine + Hydrogen sulfide <=> L-Cysteine + Acetate (R00897, EC 2.5.1.47). Catalysed by cysteine synthase: AB1723_12220.
